A KEGG organism pathway
Organism: Vibrio cholerae O1 2012EL-2176 (Prokaryotes > Bacteria > other Gammaproteobacteria > Vibrio)
Genes are placed on KEGG's reference pathway by orthology. The organism may not use every step.

[Interactions and regulation (reference wiring, genes placed by orthology)]
  EN18_06110 [ompU] activates beta-Lactam antibiotics.
  beta-Lactam antibiotics inhibits EN18_16205 [mrcA], EN18_08095 [mrdA], EN18_15080 [ftsI] and the complex of EN18_01580 [acrB]/EN18_07930 [acrB]/EN18_17700 [acrB] + EN18_01585 [acrA]/EN18_07925 [acrA]/EN18_17705 [acrA] + tolC group (tolC, EN18_11010 [tolC], EN18_11225 [tolC], EN18_10270 [oprM]).
  beta-Lactam antibiotics indirectly activates EN18_14600 [ampG] and oppB group (oppB, oppD, EN18_08780 [oppA], EN18_08790 [oppC], EN18_03145 [oppF], EN18_08800 [oppF]).
  oppB group indirectly activates EN18_06865 [nagZ].
  EN18_14600 [ampG] indirectly activates EN18_06865 [nagZ].
  EN18_17710 [acrR] represses expression of EN18_01585 [acrA]/EN18_07925 [acrA]/EN18_17705 [acrA], EN18_01580 [acrB]/EN18_07930 [acrB]/EN18_17700 [acrB] and EN18_10270 [oprM].
  EN18_05470 [blaCMY-2] inhibits beta-Lactam antibiotics.
  EN18_05195 [blaTEM]/EN18_05780 [blaCTX-M] inhibits beta-Lactam antibiotics.

[Genes]
  EN18_06110: membrane protein [K08720]
  EN18_14600: major facilitator transporter [K08218]
  EN18_06865: beta-hexosaminidase [K01207; EC 3.2.1.52]
  EN18_08780: peptide ABC transporter substrate-binding protein [K15580]
  oppB (EN18_08785): oligopeptide transporter permease [K15581]
  EN18_08790: peptide ABC transporter permease [K15582]
  EN18_03145: peptide ABC transporter ATPase [K10823]
  oppD (EN18_08795): oligopeptide transporter ATP-binding component [K15583]
  EN18_08800: peptide ABC transporter ATP-binding protein [K10823]
  EN18_17710: TetR family transcriptional regulator [K18136]
  EN18_01585: hemolysin D [K03585]
  EN18_07925: hemolysin D [K03585]
  EN18_17705: membrane protein [K03585]
  EN18_01580: multidrug transporter AcrB [K18138]
  EN18_07930: multidrug transporter AcrB [K18138]
  EN18_17700: transporter [K18138]
  EN18_10270: multidrug transporter [K18139]
  EN18_11010: membrane protein [K12340]
  EN18_11225: membrane protein [K12340]
  tolC (EN18_15220): outer membrane channel protein [K12340]
  EN18_16205: penicillin-sensitive transpeptidase [K05366; EC 2.4.99.28, 3.4.16.4]
  EN18_08095: penicillin-binding protein 2 [K05515; EC 3.4.16.4]
  EN18_15080: cell division protein FtsI [K03587; EC 3.4.16.4]
  EN18_05195: beta-lactamase TEM [K18698; EC 3.5.2.6]
  EN18_05780: beta-lactamase [K18767; EC 3.5.2.6]
  EN18_05470: beta-lactamase [K19096; EC 3.5.2.6]

The pathway described above: beta-Lactam resistance - Vibrio cholerae O1 2012EL-2176
KEGG pathway vcq01501
Class: Human Diseases > Drug resistance: antimicrobial
